# Phosphatidylethanolamine Biosynthesis PE(22:5(7Z,10Z,13Z,16Z,19Z)/18:1(9Z)) (SMP0015787, PW016659)

Organism: Homo sapiens
Category: Metabolite Pathway / Metabolic

## Summary
Phosphatidylethanolamines (PE) are a class of phospholipids that incorporate a phosphoric acid headgroup into a diacylglycerol backbone. They are the second most abundant phospholipid in eukaryotic cell membranes, and contrary to phosphatidylcholine, it is concentrated with phosphatidylserine in the cell membrane's inner leaflet. In Homo sapiens, there exist two phosphatidylethanolamine biosynthesis pathways. In the visualization, all enzymes that are dark green in colour are membrane-localized. The first pathway synthesizes phosphatidylethanolamine from ethanolamine via the Kennedy pathway. First, the cytosol-localized enzyme choline/ethanolamine kinase catalyzes the conversion of choline into phosphocholine. Second, choline-phosphate cytidylyltransferase, localized to the endoplasmic reticulum membrane, catalyzes the conversion of phosphocholine to CDP-choline. Last, choline/ethanolaminephosphotransferase catalyzes phosphatidylcholine biosynthesis from CDP-choline. It requires either magnesium or manganese ions as cofactors. Phosphatidylethanolamine is also synthesized from phosphatidylserine at the mitochondrial inner membrane by phosphatidylserine decarboxylase. Phosphatidylserine, itself, is synthesized using a base-exchange reaction with phosphatidylcholine. This reaction is catalyzed by phosphatidylserine synthase which is located in the endoplasmic reticulum membrane.

## Proteins
Phosphatidylserine synthase 1 (PTDSS1, P48651); Phosphatidylserine decarboxylase proenzyme (PISD, Q9UG56); Ethanolamine-phosphate cytidylyltransferase (PCYT2, Q99447); Choline/ethanolaminephosphotransferase 1 (CEPT1, Q9Y6K0); Choline kinase alpha (CHKA, P35790)

## Metabolites
Adenosine diphosphate; Adenosine triphosphate; CDP-Ethanolamine; Carbon dioxide; Choline; Cytidine monophosphate; Cytidine triphosphate; DG(22:5(7Z,10Z,13Z,16Z,19Z)/18:1(9Z)/0:0); Ethanolamine; Hydrogen Ion; L-Serine; O-Phosphoethanolamine; PC(22:5(7Z,10Z,13Z,16Z,19Z)/18:1(9Z)); PE(22:5(7Z,10Z,13Z,16Z,19Z)/18:1(9Z)); PS(22:5(7Z,10Z,13Z,16Z,19Z)/18:1(9Z)); Pyrophosphate

## Reactions and transport
1. L-Serine + PC(22:5(7Z,10Z,13Z,16Z,19Z)/18:1(9Z)) => Choline + PS(22:5(7Z,10Z,13Z,16Z,19Z)/18:1(9Z)); catalyst: Phosphatidylserine synthase 1 (PTDSS1); EC 2.7.8.-
2. PS(22:5(7Z,10Z,13Z,16Z,19Z)/18:1(9Z)) => Carbon dioxide + PE(22:5(7Z,10Z,13Z,16Z,19Z)/18:1(9Z)); catalyst: Phosphatidylserine decarboxylase proenzyme (PISD)
3. Ethanolamine + Adenosine triphosphate => Adenosine diphosphate + Hydrogen Ion + O-Phosphoethanolamine; catalyst: Choline kinase alpha (CHKA); EC 2.7.1.82
4. Cytidine triphosphate + O-Phosphoethanolamine => CDP-Ethanolamine + Pyrophosphate; catalyst: Ethanolamine-phosphate cytidylyltransferase (PCYT2); EC 2.7.7.14
5. CDP-Ethanolamine + DG(22:5(7Z,10Z,13Z,16Z,19Z)/18:1(9Z)/0:0) => Cytidine monophosphate + PE(22:5(7Z,10Z,13Z,16Z,19Z)/18:1(9Z)); catalyst: Choline/ethanolaminephosphotransferase 1 (CEPT1)

## Linked pathways
Phosphatidylcholine Biosynthesis via PC(22:5(7Z,10Z,13Z,16Z,19Z)/18:1(9Z))

## References
PMID 22791820, PMID 10893425, PMID 19915674, PMID 1618328, PMID 16554811, PMID 15489334, PMID 9083101, PMID 14702039